Inositol phosphate metabolism in Lactiplantibacillus plantarum WCFS1
Subsystem of model_lp12 (SystemsBioinformatics/pub-data), a genome-scale metabolic model of Lactiplantibacillus plantarum WCFS1. It holds 7 reactions and 6 genes.

1. R01015 (D-Glyceraldehyde3-phosphate<=>Glyceronephosphate)
   D-Glyceraldehyde 3-phosphate <=> Glycerone phosphate  (C 00001)
   Genes: lp_0791

2. R01185 (Inositol1-phosphate+H2O<=>myo-Inositol+Orthophosphate)
   Inositol 1-phosphate + H2O <=> myo-Inositol + Orthophosphate  (C 00001)
   Genes: lp_2147

3. R01186 (myo-Inositol4-phosphate+H2O<=>myo-Inositol+Orthophosphate)
   myo-Inositol 4-phosphate + H2O <=> myo-Inositol + Orthophosphate  (C 00001)
   Genes: lp_2147

4. R01187 (1D-myo-Inositol3-phosphate+H2O<=>myo-Inositol+Orthophosphate)
   1D-myo-Inositol 3-phosphate + H2O <=> myo-Inositol + Orthophosphate  (C 00001)
   Genes: lp_2147

5. R01183 (myo-Inositol+NAD+<=>2,4,6/3,5-Pentahydroxycyclohexanone+NADH+H+)
   myo-Inositol + NAD+ <=> 2,4,6/3,5-Pentahydroxycyclohexanone + H+ + NADH  (C 00001)
   Genes: lp_3606 or lp_3608 or lp_3612

6. R02782 (2,4,6/3,5-Pentahydroxycyclohexanone<=>3D-3,5/4-Trihydroxycyclohexane-1,2-dione+H2O)
   2,4,6/3,5-Pentahydroxycyclohexanone <=> 3D-3,5/4-Trihydroxycyclohexane-1,2-dione + H2O  (C 00001)
   Genes: lp_3607

7. R09951 (1D-chiro-Inositol+NAD+<=>1-Keto-D-chiro-inositol+NADH+H+)
   1D-chiro-Inositol + NAD+ <=> 1-Keto-D-chiro-inositol + H+ + NADH  (C 00001)
   Genes: lp_3606

Genes: lp_0791, lp_2147, lp_3607, lp_3606, lp_3608, lp_3612